# Nitrogen cycle - Acidithiobacillus caldus ATCC 51756
KEGG pathway acz01310
Organism: Acidithiobacillus caldus ATCC 51756 (Prokaryotes > Bacteria > other Pseudomonadota > Acidithiobacillus)
Genes are placed on KEGG's reference pathway by orthology. The organism may not use every step.
Only part of this genome's gene assignments is listed here.
Class: Pathway map

Dissimilatory nitrate reduction, nitrate => ammonia (module M00530, partly present)
1. Nitrate => Nitrite. Nitrite + Acceptor + H2O <=> Nitrate + Reduced acceptor (R00798, EC 1.7.99.-). Catalysed by nitrate reductase / nitrite oxidoreductase, alpha subunit: Acaty_c1758; nitrate reductase / nitrite oxidoreductase, beta subunit: Acaty_c1759; nitrate reductase gamma subunit: Acaty_c1761. Alternatively: Nitrate + Hydroquinone <=> Nitrite + Quinone + H2O (R09497, EC 1.7.5.1). Catalysed by nitrate reductase / nitrite oxidoreductase, alpha subunit: Acaty_c1758; nitrate reductase / nitrite oxidoreductase, beta subunit: Acaty_c1759; nitrate reductase gamma subunit: Acaty_c1761.
2. Nitrite => Ammonia. Reaction R00787 or R05712.
